Inositol phosphate metabolism in Sinorhizobium meliloti 1021
Subsystem of Sinorhizobium_meliloti_1021_SEED_model (diCenzo-GC/Tn-Core), a genome-scale metabolic model of Sinorhizobium meliloti 1021. It holds 6 reactions and 7 genes.
The model file names no subsystems; reactions are grouped by the subsystem or pathway that their identifiers have in BiGG, VMH, KEGG or MetaCyc, so a group may be only a fragment of its pathway.

1. myo-Inositol 4-phosphate phosphahydrolase (rxn00882_c0), EC 3.1.3.25
   H2O + Inositol 4-phosphate → L-Inositol + H+ + Phosphate  (cytosol_0)
   Genes: smc03994 or smb20362 or smb20159 or smb20150

2. 2,4,6/3,5-Pentahydroxycyclohexanone hydro-lyase (rxn02007_c0), EC 4.2.1.44
   2-Inosose → H2O + DKDI  (cytosol_0)
   Genes: smc00433

3. rxn12147 (rxn12147_c0), EC 3.7.1.-, 3.7.1.22
   H2O + DKDI → 5-Deoxy glucuronic acid + H+  (cytosol_0)
   Genes: smc01166

4. rxn12146 (rxn12146_c0), EC 5.3.1.-
   5-Deoxy glucuronic acid ⇌ DKH  (cytosol_0)
   Genes: smc00432

5. myo-Inositol 1-phosphate phosphahydrolase (rxn00881_c0), EC 3.1.3.25
   Inositol 1-phosphate + H2O → L-Inositol + H+ + Phosphate  (cytosol_0)
   Genes: smc03994 or smb20362 or smb20159 or smb20150

6. 5-Dehydro-2-deoxy-D-glyconate-6-phosphate (rxn01176_c0), EC 4.1.2.29
   DKHP ⇌ Glycerone-phosphate + 3-Oxopropanoate  (cytosol_0)
   Genes: unknown gene